# Cardiolipin Biosynthesis CL(18:2(9Z,12Z)/18:2(9Z,12Z)/18:2(9Z,12Z)/20:1(11Z)) (SMP0099718, PW100741)

Organism: Drosophila melanogaster
Category: Metabolite Pathway / Metabolic

## Description
Cardiolipin (CL) is an important component of the inner mitochondrial membrane where it constitutes about 20% of the total lipid composition. It is essential for the optimal function of numerous enzymes that are involved in mitochondrial energy metabolism (Wikipedia). Cardiolipin biosynthesis occurs mainly in the mitochondria, but there also exists an alternative synthesis route for CDP-diacylglycerol that takes place in the endoplasmic reticulum. This second route may supplement this pathway. All membrane-localized enzymes are coloured dark green in the image. First, dihydroxyacetone phosphate (or glycerone phosphate) from glycolysis is used by the cytosolic enzyme glycerol-3-phosphate dehydrogenase [NAD(+)] to synthesize sn-glycerol 3-phosphate. Second, the mitochondrial outer membrane enzyme glycerol-3-phosphate acyltransferase esterifies an acyl-group to the sn-1 position of sn-glycerol 3-phosphate to form 1-acyl-sn-glycerol 3-phosphate (lysophosphatidic acid or LPA). Third, the enzyme 1-acyl-sn-glycerol-3-phosphate acyltransferase converts LPA into phosphatidic acid (PA or 1,2-diacyl-sn-glycerol 3-phosphate) by esterifying an acyl-group to the sn-2 position of the glycerol backbone. PA is then transferred to the inner mitochondrial membrane to continue cardiolipin synthesis. Fourth, magnesium-dependent phosphatidate cytidylyltransferase catalyzes the conversion of PA into CDP-diacylglycerol. Fifth, CDP-diacylglycerol--glycerol-3-phosphate 3-phosphatidyltransferase synthesizes phosphatidylglycerophosphate (PGP). Sixth, phosphatidylglycerophosphatase and protein-tyrosine phosphatase dephosphorylates PGP to form phosphatidylglycerol (PG). Last, cardiolipin synthase catalyzes the synthesis of cardiolipin by transferring a phosphatidyl group from a second CDP-diacylglycerol to PG. It requires a divalent metal cation cofactor.

## Proteins
Phosphatidate cytidylyltransferase (CdsA-RA, B6IDT4); BcDNA.GH07066 (mino, Q9Y137); 1-acyl-sn-glycerol-3-phosphate acyltransferase (Agpat1, Q9VYJ4); Glycerol-3-phosphate dehydrogenase [NAD(+)], cytoplasmic (Gpdh, Q9VML0); CDP-diacylglycerol--glycerol-3-phosphate 3-phosphatidyltransferase (PL D, Q9VE36); Phosphatidylglycerophosphatase and protein-tyrosine phosphatase 1 (PTPMT1, Q9VCI6); Probable cardiolipin synthase (CMP-forming) (CLS, Q9VBN4)

## Metabolites
CDP-DG(18:2(9Z,12Z)/18:2(9Z,12Z)); CDP-DG(18:2(9Z,12Z)/20:1(11Z)); CL(18:2(9Z,12Z)/18:2(9Z,12Z)/18:2(9Z,12Z)/20:1(11Z)); Coenzyme A; Cytidine monophosphate; Cytidine triphosphate; Dihydroxyacetone phosphate; Glycerol 3-phosphate; Hydrogen Ion; LPA(18:2(9Z,12Z)/0:0); Linoleoyl-CoA; NAD; NADH; PA(18:2(9Z,12Z)/18:2(9Z,12Z)); PG(18:2(9Z,12Z)/18:2(9Z,12Z)); PGP(18:2(9Z,12Z)/18:2(9Z,12Z)); Phosphate; Pyrophosphate; Water

## Steps
1. NADH + Dihydroxyacetone phosphate + Hydrogen Ion => NAD + Glycerol 3-phosphate; enzyme: Glycerol-3-phosphate dehydrogenase [NAD(+)], cytoplasmic (Gpdh)
2. Linoleoyl-CoA + Glycerol 3-phosphate => Coenzyme A + LPA(18:2(9Z,12Z)/0:0); enzyme: BcDNA.GH07066 (mino)
3. Linoleoyl-CoA + LPA(18:2(9Z,12Z)/0:0) => Coenzyme A + PA(18:2(9Z,12Z)/18:2(9Z,12Z)); enzyme: 1-acyl-sn-glycerol-3-phosphate acyltransferase (Agpat1)
4. Transport: PA(18:2(9Z,12Z)/18:2(9Z,12Z)) [Mitochondrial Outer Membrane] => PA(18:2(9Z,12Z)/18:2(9Z,12Z)) [Mitochondrial Inner Membrane]
5. Cytidine triphosphate + PA(18:2(9Z,12Z)/18:2(9Z,12Z)) => CDP-DG(18:2(9Z,12Z)/18:2(9Z,12Z)) + Pyrophosphate; enzyme: Phosphatidate cytidylyltransferase (CdsA-RA); EC 2.7.7.41
6. CDP-DG(18:2(9Z,12Z)/18:2(9Z,12Z)) + Glycerol 3-phosphate => Cytidine monophosphate + PGP(18:2(9Z,12Z)/18:2(9Z,12Z)); enzyme: CDP-diacylglycerol--glycerol-3-phosphate 3-phosphatidyltransferase (PL D); EC 2.7.8.5
7. Water + PGP(18:2(9Z,12Z)/18:2(9Z,12Z)) => Phosphate + PG(18:2(9Z,12Z)/18:2(9Z,12Z)); enzyme: Phosphatidylglycerophosphatase and protein-tyrosine phosphatase 1 (PTPMT1)
8. CDP-DG(18:2(9Z,12Z)/20:1(11Z)) + PG(18:2(9Z,12Z)/18:2(9Z,12Z)) => Cytidine monophosphate + CL(18:2(9Z,12Z)/18:2(9Z,12Z)/18:2(9Z,12Z)/20:1(11Z)); enzyme: Probable cardiolipin synthase (CMP-forming) (CLS)

## Linked pathways
Glycolysis via Dihydroxyacetone phosphate

## References
PMID 21676256, PMID 22409430, PMID 21985965, PMID 10731132, PMID 12537568, PMID 12537572